Path2Models BMID000000142342: Phosphonate and phosphinate metabolism
Organism: Lactobacillus helveticus (strain H10)
1 reaction and 1 gene.
The model assigns no subsystems; reactions are grouped by the KEGG pathway of their KEGG reaction, so a group may be only a fragment of its pathway. Arrows are two-way because the pipeline did not curate directions.

1. acetyl-CoA:demethylphosphinothricin N-acetyltransferase, EC 2.3.1.-
   H(+) + CoA + N-acetyl demethylphosphinothricin <-> acetyl-CoA(4-) + demethyl-phosphinothricin  (intracellular)
   Genes: LBHH_0462